One subsystem of bin.7.orig (franciscozorrilla/metaGEM), a genome-scale metabolic model of an organism or community that the file does not name: 8 reactions and 2 genes.
The model file names no subsystems; reactions are grouped by the subsystem or pathway that their identifiers have in BiGG, VMH, KEGG or MetaCyc, so a group may be only a fragment of its pathway.

reaction | equation | compartment | EC | gene rule | PMID
Fatty acid biosynthesis (n-C10:0) | Acetoacetyl-ACP + 11 H+ + 3 Malonyl-[acyl-carrier protein] + 8 NADPH => 3 Acyl carrier protein + 3 CO2 + Decanoyl-ACP (n-C10:0ACP) + 4 H2O + 8 NADP+ | cytosol | - | NODE_4580_length_1462_cov_3_012793 | -
Fatty acid biosynthesis (n-C12:0) | Decanoyl-ACP (n-C10:0ACP) + 3 H+ + Malonyl-[acyl-carrier protein] + 2 NADPH => Acyl carrier protein + CO2 + Dodecanoyl-ACP (n-C12:0ACP) + H2O + 2 NADP+ | cytosol | - | NODE_4580_length_1462_cov_3_012793 | -
Fatty acid biosynthesis (n-C14:0) | Dodecanoyl-ACP (n-C12:0ACP) + 3 H+ + Malonyl-[acyl-carrier protein] + 2 NADPH => Acyl carrier protein + CO2 + H2O + Myristoyl-ACP (n-C14:0ACP) + 2 NADP+ | cytosol | - | NODE_4580_length_1462_cov_3_012793 | -
Fatty acid biosynthesis (n-C16:0) | 3 H+ + Malonyl-[acyl-carrier protein] + Myristoyl-ACP (n-C14:0ACP) + 2 NADPH => Acyl carrier protein + CO2 + H2O + 2 NADP+ + Palmitoyl-ACP (n-C16:0ACP) | cytosol | - | NODE_4580_length_1462_cov_3_012793 | -
Fatty acid biosynthesis (n-C18:0) | 3 H+ + Malonyl-[acyl-carrier protein] + 2 NADPH + Palmitoyl-ACP (n-C16:0ACP) => Acyl carrier protein + CO2 + H2O + 2 NADP+ + Octadecanoyl-ACP (n-C18:0ACP) | cytosol | - | NODE_4580_length_1462_cov_3_012793 | -
Fatty acid biosynthesis (n-C20:0) | 3 H+ + Malonyl-[acyl-carrier protein] + 2 NADPH + Octadecanoyl-ACP (n-C18:0ACP) => Acyl carrier protein + CO2 + H2O + 2 NADP+ + Eicosanoyl-ACP (n-C20:0) | cytosol | - | NODE_4580_length_1462_cov_3_012793 | -
Fatty acid biosynthesis (n-C14:1) | Dodecanoyl-ACP (n-C12:0ACP) + 2 H+ + Malonyl-[acyl-carrier protein] + NADPH => Acyl carrier protein + CO2 + H2O + NADP+ + Cis-tetradec-7-enoyl-[acyl-carrier protein] (n-C14:1) | cytosol | - | NODE_4580_length_1462_cov_3_012793 | -
C180SN | Acetoacetyl-ACP + 23 H+ + 7 Malonyl-[acyl-carrier protein] + 16 NADPH => 7 Acyl carrier protein + 7 CO2 + 8 H2O + 16 NADP+ + Octadecanoyl-ACP (n-C18:0ACP) | cytosol | - | NODE_4167_length_1538_cov_2_686446 | -

Subsystem: Fatty acid synthesis